Path2Models BMID000000141321: genome-scale metabolic model of Rhodospirillum rubrum (strain ATCC 11170 / NCIB 8255)
Generated automatically from KEGG and MetaCyc with the SuBliMinaL Toolbox for the Path2Models project (PMID 24180668). The file also holds 2046 placeholder transport steps without genes, one for each metabolite, which are not listed.

The model has 2111 reactions, 4029 metabolites and 1824 genes. Metabolites by compartment: intracellular 1998, extracellular 1998, biomass 33.
The model assigns no subsystems; reactions are grouped by the KEGG pathway of their KEGG reaction, so a group may be only a fragment of its pathway. Arrows are two-way because the pipeline did not curate directions.

Subsystems (reactions, genes):
- Reactions with no subsystem: 851, 651
- Purine metabolism: 87, 116
- Porphyrin and chlorophyll metabolism: 69, 94
- Arginine and proline metabolism: 62, 88
- Pyrimidine metabolism: 57, 71
- Pyruvate metabolism: 45, 92
- Fatty acid biosynthesis: 44, 17
- Glycolysis / Gluconeogenesis: 42, 68
- Cysteine and methionine metabolism: 38, 56
- Carbon fixation pathways in prokaryotes: 37, 88
- Glycine, serine and threonine metabolism: 36, 67
- Glyoxylate and dicarboxylate metabolism: 36, 75
- Methane metabolism: 35, 92
- Amino sugar and nucleotide sugar metabolism: 33, 49
- Ubiquinone and other terpenoid-quinone biosynthesis: 32, 24
- Alanine, aspartate and glutamate metabolism: 31, 74
- Phenylalanine, tyrosine and tryptophan biosynthesis: 31, 43
- Valine, leucine and isoleucine degradation: 30, 46
- Propanoate metabolism: 29, 45
- Fatty acid degradation: 28, 29
- Butanoate metabolism: 28, 60
- Citrate cycle (TCA cycle): 26, 43
- Starch and sucrose metabolism: 25, 32
- Aminoacyl-tRNA biosynthesis: 25, 53
- Carotenoid biosynthesis: 25, 10
- Pentose phosphate pathway: 24, 41
- Valine, leucine and isoleucine biosynthesis: 24, 34
- Carbon fixation in photosynthetic organisms: 23, 48
- Folate biosynthesis: 23, 24
- One carbon pool by folate: 22, 23
- Fatty acid elongation: 20, 19
- Pantothenate and CoA biosynthesis: 20, 36
- Fructose and mannose metabolism: 19, 39
- Glutathione metabolism: 19, 33
- Histidine metabolism: 19, 35
- Phenylalanine metabolism: 19, 29
- Lipopolysaccharide biosynthesis: 19, 21
- Nicotinate and nicotinamide metabolism: 19, 29
- Terpenoid backbone biosynthesis: 18, 29
- Lysine biosynthesis: 18, 36
- Glycerophospholipid metabolism: 18, 32
- Vitamin B6 metabolism: 18, 22
- Benzoate degradation: 17, 18
- Lysine degradation: 16, 23
- Tryptophan metabolism: 15, 21
- Tyrosine metabolism: 15, 15
- Peptidoglycan biosynthesis: 15, 24
- Riboflavin metabolism: 13, 18
- Galactose metabolism: 12, 12
- Sulfur metabolism: 12, 19
- Selenocompound metabolism: 12, 15
- Cyanoamino acid metabolism: 11, 34
- Nitrogen metabolism: 11, 64
- beta-Alanine metabolism: 11, 15
- Thiamine metabolism: 11, 17
- Geraniol degradation: 10, 5
- Biotin metabolism: 10, 8
- alpha-Linolenic acid metabolism: 9, 10
- Pentose and glucuronate interconversions: 8, 13
- Biosynthesis of unsaturated fatty acids: 8, 12
- C5-Branched dibasic acid metabolism: 8, 13
- Glycerolipid metabolism: 8, 26
- Steroid degradation: 8, 1
- Styrene degradation: 7, 3
- Streptomycin biosynthesis: 7, 19
- Inositol phosphate metabolism: 6, 14
- Aminobenzoate degradation: 6, 10
- D-Glutamine and D-glutamate metabolism: 6, 27
- Chloroalkane and chloroalkene degradation: 6, 17
- Ascorbate and aldarate metabolism: 5, 6
- Taurine and hypotaurine metabolism: 5, 22
- Sesquiterpenoid and triterpenoid biosynthesis: 5, 3
- Tropane, piperidine and pyridine alkaloid biosynthesis: 4, 2
- Phosphonate and phosphinate metabolism: 4, 4
- Polyketide sugar unit biosynthesis: 4, 14
- Xylene degradation: 4, 2
- Nitrotoluene degradation: 4, 7
- Lipoic acid metabolism: 4, 2
- Diterpenoid biosynthesis: 4, 1
- Synthesis and degradation of ketone bodies: 3, 9
- Glucosinolate biosynthesis: 3, 8
- D-Arginine and D-ornithine metabolism: 3, 1
- D-Alanine metabolism: 3, 6
- Arachidonic acid metabolism: 3, 10
- Toluene degradation: 3, 3
- Limonene and pinene degradation: 3, 3
- Retinol metabolism: 3, 3
- Biosynthesis of siderophore group nonribosomal peptides: 3, 3
- Flavonoid biosynthesis: 3, 1
- Steroid biosynthesis: 3, 1
- Penicillin and cephalosporin biosynthesis: 2, 3
- Novobiocin biosynthesis: 2, 7
- Isoquinoline alkaloid biosynthesis: 2, 3
- Caprolactam degradation: 2, 5
- Butirosin and neomycin biosynthesis: 2, 2
- Naphthalene degradation: 2, 2
- Phenylpropanoid biosynthesis: 2, 1
- Dioxin degradation: 2, 1
- Chlorocyclohexane and chlorobenzene degradation: 2, 1
- Biosynthesis of 12-, 14- and 16-membered macrolides: 2, 0
- Primary bile acid biosynthesis: 2, 1
- Atrazine degradation: 1, 2
- Benzoxazinoid biosynthesis: 1, 4
- Biosynthesis of vancomycin group antibiotics: 1, 6
- Tetracycline biosynthesis: 1, 4
- Aflatoxin biosynthesis: 1, 4
- Zeatin biosynthesis: 1, 1
- N-Glycan biosynthesis: 1, 1
- Biosynthesis of ansamycins: 1, 2
- Ethylbenzene degradation: 1, 1
- Polycyclic aromatic hydrocarbon degradation: 1, 0

Biomass reaction BIOMASS_REACTION: glycine + L-tyrosine zwitterion + L-aspartate(1-) + L-lysinium(1+) + L-threonine zwitterion + L-isoleucine zwitterion + L-leucine zwitterion + L-valine zwitterion + L-argininium(1+) + L-asparagine zwitterion + glutamate(1-) + L-glutamine zwitterion + L-proline + L-histidine zwitterion + L-alanine zwitterion + L-serine + L-cysteine zwitterion + L-methionine zwitterion + L-phenylalanine + L-tryptophan zwitterion + AMP + GMP(3-) + CMP + UMP(2-) + dAMP + dGMP(2-) + dCMP(2-) + dTMP + glycogen + ATP => ADP + phosphate + biomass